One subsystem of SRR9220536.asm1 (Gibbons-Lab/2021_microbiome_course_data), a genome-scale metabolic model of an organism or community that the file does not name: 15 reactions and 26 genes.
The model file names no subsystems; reactions are grouped by the subsystem or pathway that their identifiers have in BiGG, VMH, KEGG or MetaCyc, so a group may be only a fragment of its pathway.

1. Glucose 6-phosphate dehydrogenase, EC 1.1.1.363, 1.1.1.49
   D-Glucose 6-phosphate + Nicotinamide adenine dinucleotide phosphate <=> 6-phospho-D-glucono-1,5-lactone + H+ + Nicotinamide adenine dinucleotide phosphate - reduced  (cytosol)
   Genes: k141_65_241
   Rhea 15841, 15842; KEGG R00835; MetaNetX MNXR99907

2. 6-phosphogluconolactonase, EC 3.1.1.31
   6-phospho-D-glucono-1,5-lactone + H2O => 6-Phospho-D-gluconate + H+  (cytosol)
   Genes: k141_176_85 or k141_41_39 or k141_65_241
   Rhea 12556, 12557; KEGG R02035; MetaNetX MNXR102539

3. 6-phosphogluconate dehydratase, EC 4.2.1.12
   6-Phospho-D-gluconate => 2-Dehydro-3-deoxy-D-gluconate 6-phosphate + H2O  (cytosol)
   Genes: k141_177_73 or k141_65_240 or k141_65_40
   Rhea 17277, 17278; KEGG R02036; MetaNetX MNXR97898

4. 2-dehydro-3-deoxy-phosphogluconate aldolase, EC 4.1.2.14, 4.1.2.55
   2-Dehydro-3-deoxy-D-gluconate 6-phosphate => Glyceraldehyde 3-phosphate + Pyruvate  (cytosol)
   Genes: k141_111_29 or k141_65_239
   Rhea 17089, 17090; KEGG R05605; MetaNetX MNXR97897

5. Transaldolase, EC 2.2.1.2
   Glyceraldehyde 3-phosphate + Sedoheptulose 7-phosphate <=> D-Erythrose 4-phosphate + D-Fructose 6-phosphate  (cytosol)
   Genes: k141_105_175 or k141_169_45 or k141_172_117
   Rhea 17053, 17054; KEGG R01827; MetaNetX MNXR104715

6. Sedoheptulose 1,7-bisphosphate D-glyceraldehyde-3-phosphate-lyase, EC 4.1.2.13
   Sedoheptulose 1,7-bisphosphate <=> Dihydroxyacetone phosphate + D-Erythrose 4-phosphate  (cytosol)
   Genes: k141_137_58 or k141_155_124 or k141_52_47 or k141_70_27
   Rhea 30167, 30168; KEGG R01829; MetaNetX MNXR99461

7. Transketolase, EC 2.2.1.1
   D-Erythrose 4-phosphate + D-Xylulose 5-phosphate <=> D-Fructose 6-phosphate + Glyceraldehyde 3-phosphate  (cytosol)
   Genes: k141_137_43 or k141_169_44
   Rhea 27626, 27627; KEGG R01830; MetaNetX MNXR104869

8. Transketolase, EC 2.2.1.1
   Alpha-D-Ribose 5-phosphate + D-Xylulose 5-phosphate <=> Glyceraldehyde 3-phosphate + Sedoheptulose 7-phosphate  (cytosol)
   Genes: k141_137_43 or k141_169_44
   MetaNetX MNXR104868

9. Phosphofructokinase (s7p), EC 2.7.1.11
   ATP + Sedoheptulose 7-phosphate => ADP + H+ + Sedoheptulose 1,7-bisphosphate  (cytosol)
   Genes: k141_172_83
   Rhea 31443, 31444; KEGG R01843; MetaNetX MNXR102510

10. Sedoheptulose-bisphosphatase, EC 3.1.3.11, 3.1.3.37
   H2O + Sedoheptulose 1,7-bisphosphate => Phosphate + Sedoheptulose 7-phosphate  (cytosol)
   Genes: k141_172_92
   Rhea 17461, 17462; KEGG R01845; MetaNetX MNXR104279

11. Phosphogluconate dehydrogenase, EC 1.1.1.351, 1.1.1.44
   6-Phospho-D-gluconate + Nicotinamide adenine dinucleotide phosphate => CO2 + Nicotinamide adenine dinucleotide phosphate - reduced + D-Ribulose 5-phosphate  (cytosol)
   Genes: k141_155_110 or k141_31_28
   Rhea 10116, 10117; KEGG R01528; MetaNetX MNXR100389

12. Ribulose 5-phosphate 3-epimerase, EC 5.1.3.1
   D-Ribulose 5-phosphate <=> D-Xylulose 5-phosphate  (cytosol)
   Genes: k141_25_15 or k141_52_171
   Rhea 13677, 13678; KEGG R01529; MetaNetX MNXR104083

13. Ribose-5-phosphate isomerase, EC 5.3.1.6
   Alpha-D-Ribose 5-phosphate <=> D-Ribulose 5-phosphate  (cytosol)
   Genes: k141_115_81 or k141_137_73
   MetaNetX MNXR104084

14. Glucose 6 phosphate isomerase, EC 5.1.3.15, 5.3.1.9
   D-Glucose 6-phosphate <=> Beta D glucose 6 phosphate  (cytosol)
   Genes: k141_115_21
   MetaNetX MNXR99909

15. Beta-D-Glucose-6-phosphate NADP+ 1-oxoreductase, EC 1.1.1.363, 1.1.1.49
   Beta D glucose 6 phosphate + Nicotinamide adenine dinucleotide phosphate => 6-phospho-D-glucono-1,5-lactone + H+ + Nicotinamide adenine dinucleotide phosphate - reduced  (cytosol)
   Genes: k141_65_241
   KEGG R02736; MetaNetX MNXR99903

Subsystem: Pentose phosphate pathway